bin23.fa_assembly.RAST.mdl (vicru93/Community-scale-metabolic-modelling-in-AD): Valine, leucine and isoleucine degradation
Organism: an organism or community that the file does not name
4 reactions and 3 genes.
The model file names no subsystems; reactions are grouped by the subsystem or pathway that their identifiers have in BiGG, VMH, KEGG or MetaCyc, so a group may be only a fragment of its pathway.

1. Propanoyl-CoA:carbon-dioxide ligase (ADP-forming) (rxn01355_c0), EC 6.4.1.3
   ATP + Propionyl-CoA + H2CO3 -> ADP + Phosphate + H+ + D-methylmalonyl-CoA  (cytosol)
   Genes: bin23.fa_assembly.RAST.CDS.2793

2. L-Isoleucine:2-oxoglutarate aminotransferase (rxn01575_c0), EC 2.6.1.42
   2-Oxoglutarate + L-Isoleucine <-> L-Glutamate + 3MOP  (cytosol)
   Genes: bin23.fa_assembly.RAST.CDS.2836_mRNA and bin23.fa_assembly.RAST.CDS.2836

3. L-Valine:2-oxoglutarate aminotransferase (rxn00903_c0), EC 2.6.1.42, 2.6.1.6
   2-Oxoglutarate + L-Valine <-> L-Glutamate + 3-Methyl-2-oxobutanoate  (cytosol)
   Genes: bin23.fa_assembly.RAST.CDS.2836_mRNA and bin23.fa_assembly.RAST.CDS.2836

4. L-Leucine:2-oxoglutarate aminotransferase (rxn00806_c0), EC 2.6.1.42, 2.6.1.67, 2.6.1.6
   2-Oxoglutarate + L-Leucine <-> L-Glutamate + 4MOP  (cytosol)
   Genes: bin23.fa_assembly.RAST.CDS.2836_mRNA and bin23.fa_assembly.RAST.CDS.2836

Genes: bin23.fa_assembly.RAST.CDS.2793, bin23.fa_assembly.RAST.CDS.2836_mRNA, bin23.fa_assembly.RAST.CDS.2836